One subsystem of 556499.3 (emmamglass/ProbioticsAndWomensHealth), a genome-scale metabolic model of Propionibacterium acidifaciens: 29 reactions and 33 genes.
The model file names no subsystems; reactions are grouped by the subsystem or pathway that their identifiers have in BiGG, VMH, KEGG or MetaCyc, so a group may be only a fragment of its pathway.
Gene identifiers with a prefix, such as pacd:EGX94_12915, appear to be sequence matches in KEGG and can belong to other species.

1. Cytidylate Kinase, EC 2.7.4.14, 2.7.4.25
   CMP + ATP + H+ <=> CDP + ADP  (cytosol)
   Genes: pacd:EGX94_12915

2. 2'-Deoxycytidine diphosphate:oxidized-thioredoxin 2'-oxidoreductase, EC 1.17.4.1
   CDP + trdrd <=> H2O + dCDP + trdox  (cytosol)
   Genes: pacd:EGX94_11040

3. Cytidylate Kinase, EC 2.7.4.14, 2.7.4.25
   dCMP + ATP + H+ <=> dCDP + ADP  (cytosol)
   Genes: pacd:EGX94_12915

4. 2'-Deoxyuridine 5'-diphosphate:oxidized-thioredoxin, EC 1.17.4.1
   UDP + trdrd <=> dUDP + H2O + trdox  (cytosol)
   Genes: pacd:EGX94_11040

5. ATP:dUMP phosphotransferase, EC 2.7.4.4, 2.7.4.9
   ATP + H+ + dUMP <=> ADP + dUDP  (cytosol)
   Genes: nda:Ndas_4954 or pacd:EGX94_08175 or ahg:AHOG_01405

6. Thioredoxin Reductase (Nadph), EC 1.6.4.5, 1.8.1.9
   NADPH + H+ + trdox <=> NADP + trdrd  (cytosol)
   Genes: pacd:EGX94_06460 or tfa:BW733_11380 or bpsp:AH67_08675 or cyj:Cyan7822_1813

7. Dutp Pyrophosphatase, EC 3.6.1.19, 3.6.1.23
   dUTP + H2O => dUMP + PPi + 2 H+  (cytosol)
   Genes: pacd:EGX94_01535 or pacd:EGX94_03780 or cst:CLOST_0588

8. Dcmp Aminohydrolase, EC 3.5.4.12
   H2O + H+ + dCMP <=> NH3 + dUMP  (cytosol)
   Genes: pacd:EGX94_09145

9. 5,10-Methylenetetrahydrofolate:dUMP C-methyltransferase, EC 2.1.1.45
   5-10-Methylenetetrahydrofolate + dUMP => dTMP + Dihydrofolate  (cytosol)
   Genes: pacd:EGX94_01530

10. Thymidylate Kinase, EC 2.7.4.12, 2.7.4.13, 2.7.4.9
   dTMP + ATP + H+ <=> dTDP + ADP  (cytosol)
   Genes: nda:Ndas_4954 or pacd:EGX94_08175 or ahg:AHOG_01405

11. 3-Hydroxypropionate:Nadp+ Oxidoreductase, EC 1.1.1.-, 1.1.1.298
   Hydracrylic acid + NADP <=> 3-Oxopropanoate + NADPH + H+  (cytosol)
   Genes: jeu:BJP62_17605

12. OPRT, EC 2.4.2.10
   Orotidylic acid + PPi + H+ <=> PRPP + Orotate  (cytosol)
   Genes: pacd:EGX94_04925

13. UMP diphosphorylase, EC 2.4.2.9
   Uracil + PRPP => PPi + H+ + UMP  (cytosol)
   Genes: pacd:EGX94_07465

14. Ump Kinase, EC 2.7.4.14, 2.7.4.22, 2.7.4.4
   UMP + ATP + H+ <=> UDP + ADP  (cytosol)
   Genes: pacd:EGX94_12915 or pacd:EGX94_10325

15. (S)-dihydroorotate:quinone oxidoreductase, EC 1.3.5.2
   Chinone + S-Dihydroorotate <=> Quinol + Orotate  (cytosol)
   Genes: pacd:EGX94_12780

16. (S)-Dihydroorotate:Nad+ Oxidoreductase, EC 1.3.1.14, 1.3.3.2
   NAD + S-Dihydroorotate <=> NADH + H+ + Orotate  (cytosol)
   Genes: csy:CENSYa_0556

17. ODCase, EC 4.1.1.23
   H+ + Orotidylic acid => CO2 + UMP  (cytosol)
   Genes: pacd:EGX94_12785

18. CARBPSYN-RXN, EC 6.3.5.5
   H2O + 2 ATP + L-Glutamine + H2CO3 => Carbamoylphosphate + 2 ADP + Phosphate + L-Glutamate + 2 H+  (cytosol)
   Genes: pacd:EGX94_12775 or haxi:HAALTHF_04080n or pacd:EGX94_12770

19. ASPCARBTRANS-RXN, EC 2.1.3.2
   L-Aspartate + Carbamoylphosphate => N-Carbamoyl-L-aspartate + Phosphate + H+  (cytosol)
   Genes: pacd:EGX94_03830

20. Dihydroorotase, EC 3.5.2.3
   H+ + N-Carbamoyl-L-aspartate <=> H2O + S-Dihydroorotate  (cytosol)
   Genes: pacd:EGX94_11705

21. Dihydroorotate Dehydrogenase (Ambiguous), EC 1.3.3.1, 1.3.98.1
   O2 + S-Dihydroorotate => H2O2 + Orotate  (cytosol)
   Genes: pacd:EGX94_05835 or pacd:EGX94_10695

22. P1,P4-Bis(5'-Uridyl)-Tetraphosphate Uridylohydrolase, EC 3.6.1.17
   UppppU + H2O => UTP + H+ + UMP  (cytosol)
   Genes: lpd:AYR62_09120

23. CTP synthase, EC 6.3.4.2
   H2O + ATP + L-Glutamine + UTP => ADP + Phosphate + L-Glutamate + CTP + 2 H+  (cytosol)
   Genes: pacd:EGX94_01875

24. Utp:Ammonia Ligase (Adp-Forming), EC 6.3.4.2
   ATP + NH3 + UTP => ADP + Phosphate + CTP + 2 H+  (cytosol)
   Genes: pacd:EGX94_01875

25. 5-Methylcytosine aminohydrolase, EC 3.5.4.1
   5-Methylcytosine + H2O + H+ <=> Thymine + NH3  (cytosol)
   Genes: rhz:RHPLAN_22380

26. deoxyuridine:orthophosphate 2-deoxy-D-ribosyltransferase, EC 2.4.2.1, 2.4.2.23, 2.4.2.3
   Deoxyuridine + Phosphate <=> deoxyribose-1-phosphate + Uracil  (cytosol)
   Genes: rfa:A3L23_00793

27. Uridine:Phosphate Alpha-D-Ribosyltransferase, EC 2.4.2.2, 2.4.2.3
   Uridine + Phosphate <=> Uracil + Ribose 1-phosphate  (cytosol)
   Genes: rfa:A3L23_00793

28. Cytidine-5'-Monophosphate Phosphoribohydrolase, EC 3.2.2.10
   H2O + CMP <=> Cytosine + alpha-D-Ribose 5-phosphate  (cytosol)
   Genes: mec:Q7C_2179

29. Cytosine aminohydrolase, EC 3.5.4.1
   Cytosine + H2O + H+ => NH3 + Uracil  (cytosol)
   Genes: rhz:RHPLAN_22380

Genes: pacd:EGX94_05835, pacd:EGX94_10695, pacd:EGX94_12915, pacd:EGX94_10325, pacd:EGX94_11040, pacd:EGX94_01535, pacd:EGX94_03780, cst:CLOST_0588, jeu:BJP62_17605, pacd:EGX94_04925, pacd:EGX94_06460, tfa:BW733_11380, bpsp:AH67_08675, cyj:Cyan7822_1813, pacd:EGX94_12780, pacd:EGX94_09145, pacd:EGX94_12785, pacd:EGX94_12775, haxi:HAALTHF_04080n, pacd:EGX94_12770, pacd:EGX94_01875, csy:CENSYa_0556, pacd:EGX94_07465, nda:Ndas_4954, pacd:EGX94_08175, ahg:AHOG_01405, pacd:EGX94_03830, pacd:EGX94_01530, lpd:AYR62_09120, pacd:EGX94_11705, rhz:RHPLAN_22380, rfa:A3L23_00793, mec:Q7C_2179

Subsystem: Pyrimidine metabolism